Nitrotoluene degradation - Sphingobium sp. AntQ-1
KEGG pathway spag00633
Organism: Sphingobium sp. AntQ-1 (Prokaryotes > Bacteria > Alphaproteobacteria > Sphingobium)
Derived from the reference map by orthology, which does not show that the pathway is active here.
Only part of this genome's gene assignments is listed here.
Class: Metabolism > Xenobiotics biodegradation and metabolism

[Reactions]
Trinitrotoluene => 4-Hydroxylamino-2,6-dinitrotoluene. Trinitrotoluene + 2 NADPH + 2 H+ <=> 4-Hydroxylamino-2,6-dinitrotoluene + 2 NADP+ + H2O (R08014, EC 1.-.-.-). Catalysed by N-ethylmaleimide reductase: nemA (sphantq_01871).
Trinitrotoluene => 4-Hydroxylamino-2,6-dinitrotoluene. Trinitrotoluene + 2 NADH + 2 H+ <=> 4-Hydroxylamino-2,6-dinitrotoluene + 2 NAD+ + H2O (R08017, EC 1.-.-.-). Catalysed by N-ethylmaleimide reductase: nemA.
Trinitrotoluene => 2-Hydroxylamino-4,6-dinitrotoluene. Trinitrotoluene + 2 NADH + 2 H+ <=> 2-Hydroxylamino-4,6-dinitrotoluene + 2 NAD+ + H2O (R08042, EC 1.-.-.-). Catalysed by N-ethylmaleimide reductase: nemA.
